Riboflavin metabolism in an organism or community that the file does not name
Subsystem of SRR9220559.asm1 (Gibbons-Lab/2021_microbiome_course_data), a genome-scale metabolic model of an organism or community that the file does not name. It holds 3 reactions and 8 genes.
The model file names no subsystems; reactions are grouped by the subsystem or pathway that their identifiers have in BiGG, VMH, KEGG or MetaCyc, so a group may be only a fragment of its pathway.

1. Acid phosphatase (FMN) (ACP1_FMN), EC 3.1.3.102, 3.1.3.2
   FMN C17H19N4O9P + H2O -> Phosphate + Riboflavin C17H20N4O6  (cytosol)
   Genes: k141_154_44 or k141_177_40 or k141_18_74 or k141_40_73 or k141_41_112

2. GTP cyclohydrolase II (GTPCII)
   GTP + 3 H2O -> 2 5 Diamino 6 hydroxy 4 5 phosphoribosylamino pyrimidine + Formate + 2 H+ + Diphosphate  (cytosol)
   Genes: k141_46_25 or k141_58_28

3. Diaminohydroxyphosphoribosylaminopyrimidine deaminase (DHPPDA)
   2 5 Diamino 6 hydroxy 4 5 phosphoribosylamino pyrimidine + H2O + H+ -> 5-Amino-6-(5'-phosphoribosylamino)uracil + Ammonium  (cytosol)
   Genes: k141_40_41